One subsystem of ecModel_batch (SysBioChalmers/EnzymeConstrained_humanModels), a genome-scale metabolic model of Homo sapiens: 288 reactions and 37 genes (part 2 of 2).

146. (No7)
   2.0276e-07 prot_O15217 [extracellular] + pmet_HMR_7103 [cytosol] -> glutathione episulfonium ion [cytosol] + 2 H+ [cytosol] + 2 hydrobromic acid [cytosol]
   Genes: GSTA4

147. (No8)
   2.0276e-07 prot_Q9Y2Q3 [extracellular] + pmet_HMR_7103 [cytosol] -> glutathione episulfonium ion [cytosol] + 2 H+ [cytosol] + 2 hydrobromic acid [cytosol]
   Genes: GSTK1

148. (No2)
   2.8935e-08 prot_Q9H4Y5 [extracellular] + pmet_HMR_6995 [cytosol] -> benzo[a]pyrene-4,5-oxide [cytosol] + GSH [cytosol] + H+ [cytosol]
   Genes: GSTO2

149. (No3)
   2.8935e-08 prot_P09211 [extracellular] + pmet_HMR_6995 [cytosol] -> benzo[a]pyrene-4,5-oxide [cytosol] + GSH [cytosol] + H+ [cytosol]
   Genes: GSTP1

150. (No4)
   2.8935e-08 prot_Q99735 [extracellular] + pmet_HMR_6995 [cytosol] -> benzo[a]pyrene-4,5-oxide [cytosol] + GSH [cytosol] + H+ [cytosol]
   Genes: MGST2

151. (No5)
   2.8935e-08 prot_O14880 [extracellular] + pmet_HMR_6995 [cytosol] -> benzo[a]pyrene-4,5-oxide [cytosol] + GSH [cytosol] + H+ [cytosol]
   Genes: MGST3

152. (No6)
   2.8935e-08 prot_P78417 [extracellular] + pmet_HMR_6995 [cytosol] -> benzo[a]pyrene-4,5-oxide [cytosol] + GSH [cytosol] + H+ [cytosol]
   Genes: GSTO1

153. (No7)
   2.8935e-08 prot_O15217 [extracellular] + pmet_HMR_6995 [cytosol] -> benzo[a]pyrene-4,5-oxide [cytosol] + GSH [cytosol] + H+ [cytosol]
   Genes: GSTA4

154. (No8)
   2.8935e-08 prot_Q9Y2Q3 [extracellular] + pmet_HMR_6995 [cytosol] -> benzo[a]pyrene-4,5-oxide [cytosol] + GSH [cytosol] + H+ [cytosol]
   Genes: GSTK1

155. (reversible) (No2)
   2.0276e-07 prot_Q9H4Y5 [extracellular] + pmet_HMR_6995_REV [cytosol] -> 4,5-dihydro-4-hydroxy-5-S-glutathionyl-benzo[a]pyrene [cytosol]
   Genes: GSTO2

156. (reversible) (No3)
   2.0276e-07 prot_P09211 [extracellular] + pmet_HMR_6995_REV [cytosol] -> 4,5-dihydro-4-hydroxy-5-S-glutathionyl-benzo[a]pyrene [cytosol]
   Genes: GSTP1

157. (reversible) (No4)
   2.0276e-07 prot_Q99735 [extracellular] + pmet_HMR_6995_REV [cytosol] -> 4,5-dihydro-4-hydroxy-5-S-glutathionyl-benzo[a]pyrene [cytosol]
   Genes: MGST2

158. (reversible) (No5)
   2.0276e-07 prot_O14880 [extracellular] + pmet_HMR_6995_REV [cytosol] -> 4,5-dihydro-4-hydroxy-5-S-glutathionyl-benzo[a]pyrene [cytosol]
   Genes: MGST3

159. (reversible) (No6)
   2.0276e-07 prot_P78417 [extracellular] + pmet_HMR_6995_REV [cytosol] -> 4,5-dihydro-4-hydroxy-5-S-glutathionyl-benzo[a]pyrene [cytosol]
   Genes: GSTO1

160. (reversible) (No7)
   2.0276e-07 prot_O15217 [extracellular] + pmet_HMR_6995_REV [cytosol] -> 4,5-dihydro-4-hydroxy-5-S-glutathionyl-benzo[a]pyrene [cytosol]
   Genes: GSTA4

161. (reversible) (No8)
   2.0276e-07 prot_Q9Y2Q3 [extracellular] + pmet_HMR_6995_REV [cytosol] -> 4,5-dihydro-4-hydroxy-5-S-glutathionyl-benzo[a]pyrene [cytosol]
   Genes: GSTK1

162. (No2)
   2.1786e-05 prot_Q16678 [extracellular] + pmet_HMR_6994 [cytosol] -> benzo[a]pyrene-4,5-oxide [cytosol] + H2O [cytosol] + NADP+ [cytosol]
   Genes: CYP1B1

163. (arm)
   H+ + NADPH + naphthalene + O2 -> pmet_HMR_7001  (cytosol)
   Genes: CYP3A5 or CYP1B1

164. (No1)
   2.1786e-05 prot_P20815 [extracellular] + pmet_HMR_7001 [cytosol] -> (1R,2S)-naphthalene 1,2-oxide [cytosol] + H2O [cytosol] + NADP+ [cytosol]
   Genes: CYP3A5

165. (No1)
   (1R,2S)-naphthalene 1,2-oxide [cytosol] + H2O [cytosol] + 0.00020745 prot_P07099 [extracellular] -> 1,2-dihydronaphthalene-1,2-diol [cytosol]
   Genes: EPHX1

166. (arm)
   1,2-dihydronaphthalene-1,2-diol + NADP+ -> pmet_HMR_7005  (cytosol)
   Genes: AKR1C2 or AKR1C1 or AKR1C3

167. (No1)
   1.1067e-06 prot_P52895 [extracellular] + pmet_HMR_7005 [cytosol] -> H+ [cytosol] + NADPH [cytosol] + naphthalene-1,2-diol [cytosol]
   Genes: AKR1C2

168. (No2)
   0.00018275 prot_Q04828 [extracellular] + pmet_HMR_7005 [cytosol] -> H+ [cytosol] + NADPH [cytosol] + naphthalene-1,2-diol [cytosol]
   Genes: AKR1C1

169. (No3)
   1.1067e-06 prot_P42330 [extracellular] + pmet_HMR_7005 [cytosol] -> H+ [cytosol] + NADPH [cytosol] + naphthalene-1,2-diol [cytosol]
   Genes: AKR1C3

170. (No2)
   2.1786e-05 prot_Q16678 [extracellular] + pmet_HMR_7001 [cytosol] -> (1R,2S)-naphthalene 1,2-oxide [cytosol] + H2O [cytosol] + NADP+ [cytosol]
   Genes: CYP1B1

171. (arm)
   H+ + NADPH + naphthalene + O2 -> pmet_HMR_7002  (cytosol)
   Genes: CYP3A5 or CYP1B1

172. (No1)
   2.1786e-05 prot_P20815 [extracellular] + pmet_HMR_7002 [cytosol] -> (1S,2R)-naphthalene 1,2-oxide [cytosol] + H2O [cytosol] + NADP+ [cytosol]
   Genes: CYP3A5

173. (No1)
   (1S,2R)-naphthalene 1,2-oxide [cytosol] + H2O [cytosol] + 0.00020745 prot_P07099 [extracellular] -> 1,2-dihydronaphthalene-1,2-diol [cytosol]
   Genes: EPHX1

174. (No2)
   2.1786e-05 prot_Q16678 [extracellular] + pmet_HMR_7002 [cytosol] -> (1S,2R)-naphthalene 1,2-oxide [cytosol] + H2O [cytosol] + NADP+ [cytosol]
   Genes: CYP1B1

175. (arm)
   aflatoxin B1 + H+ + NADPH + O2 -> pmet_HMR_7017  (cytosol)
   Genes: CYP3A5 or CYP1B1

176. (No1)
   2.1786e-05 prot_P20815 [extracellular] + pmet_HMR_7017 [cytosol] -> aflatoxin Q1 [cytosol] + H2O [cytosol] + NADP+ [cytosol]
   Genes: CYP3A5

177. (No2)
   2.1786e-05 prot_Q16678 [extracellular] + pmet_HMR_7017 [cytosol] -> aflatoxin Q1 [cytosol] + H2O [cytosol] + NADP+ [cytosol]
   Genes: CYP1B1

178. (arm)
   aflatoxin B1 + H+ + NADPH + O2 -> pmet_HMR_7021  (cytosol)
   Genes: CYP3A5 or CYP1B1

179. (No1)
   2.1786e-05 prot_P20815 [extracellular] + pmet_HMR_7021 [cytosol] -> aflatoxin B1-exo-8,9-epoxide [cytosol] + H2O [cytosol] + NADP+ [cytosol]
   Genes: CYP3A5

180. (No1)
   aflatoxin B1-exo-8,9-epoxide [cytosol] + H2O [cytosol] + 0.00020745 prot_P07099 [extracellular] -> aflatoxin B1 diol [cytosol]
   Genes: EPHX1

181. HMR_7024
   aflatoxin B1 diol -> aflatoxin B1 dialdehyde + H+  (cytosol)

182. (arm)
   aflatoxin B1 dialdehyde + 2 H+ -> pmet_HMR_7025  (cytosol)
   Genes: AKR7A2 or AKR7A3

183. (No1)
   3.858e-09 prot_O43488 [extracellular] + pmet_HMR_7025 [cytosol] -> 1,2,3,4-tetrahydro-alpha,7-dihydroxy-beta-(hydroxymethyl)-9-methoxy-3,4-dioxocyclopenta[c][1]benzopyran-6-propanal [cytosol]
   Genes: AKR7A2

184. (arm)
   1,2,3,4-tetrahydro-alpha,7-dihydroxy-beta-(hydroxymethyl)-9-methoxy-3,4-dioxocyclopenta[c][1]benzopyran-6-propanal + 3 H+ -> pmet_HMR_7026  (cytosol)
   Genes: AKR7A2 or AKR7A3

185. (No1)
   3.858e-09 prot_O43488 [extracellular] + pmet_HMR_7026 [cytosol] -> 6-[2,3-dihydroxy-1-(hydroxymethyl)propyl]-1,2-dihydro-7-hydroxy-9-methoxy-cyclopenta[c][1]benzopyran-3,4-dione [cytosol]
   Genes: AKR7A2

186. (No2)
   3.858e-09 prot_O95154 [extracellular] + pmet_HMR_7026 [cytosol] -> 6-[2,3-dihydroxy-1-(hydroxymethyl)propyl]-1,2-dihydro-7-hydroxy-9-methoxy-cyclopenta[c][1]benzopyran-3,4-dione [cytosol]
   Genes: AKR7A3

187. (No2)
   pmet_HMR_7025 [cytosol] + 3.858e-09 prot_O95154 [extracellular] -> 1,2,3,4-tetrahydro-alpha,7-dihydroxy-beta-(hydroxymethyl)-9-methoxy-3,4-dioxocyclopenta[c][1]benzopyran-6-propanal [cytosol]
   Genes: AKR7A3

188. (arm)
   aflatoxin B1 dialdehyde + 2 H+ -> pmet_HMR_7027  (cytosol)
   Genes: AKR7A2 or AKR7A3

189. (No1)
   3.858e-09 prot_O43488 [extracellular] + pmet_HMR_7027 [cytosol] -> alpha-(1,2-dihydroxyethyl)-1,2,3,4-tetrahydro-7-hydroxy-9-methoxy-3,4-dioxocyclopenta[c][1]benzopyran-6-acetaldehyde [cytosol]
   Genes: AKR7A2

190. (arm)
   alpha-(1,2-dihydroxyethyl)-1,2,3,4-tetrahydro-7-hydroxy-9-methoxy-3,4-dioxocyclopenta[c][1]benzopyran-6-acetaldehyde + 3 H+ -> pmet_HMR_7028  (cytosol)
   Genes: AKR7A2 or AKR7A3

191. (No1)
   3.858e-09 prot_O43488 [extracellular] + pmet_HMR_7028 [cytosol] -> 6-[2,3-dihydroxy-1-(hydroxymethyl)propyl]-1,2-dihydro-7-hydroxy-9-methoxy-cyclopenta[c][1]benzopyran-3,4-dione [cytosol]
   Genes: AKR7A2

192. (No2)
   3.858e-09 prot_O95154 [extracellular] + pmet_HMR_7028 [cytosol] -> 6-[2,3-dihydroxy-1-(hydroxymethyl)propyl]-1,2-dihydro-7-hydroxy-9-methoxy-cyclopenta[c][1]benzopyran-3,4-dione [cytosol]
   Genes: AKR7A3

193. (No2)
   3.858e-09 prot_O95154 [extracellular] + pmet_HMR_7027 [cytosol] -> alpha-(1,2-dihydroxyethyl)-1,2,3,4-tetrahydro-7-hydroxy-9-methoxy-3,4-dioxocyclopenta[c][1]benzopyran-6-acetaldehyde [cytosol]
   Genes: AKR7A3

194. (No2)
   2.1786e-05 prot_Q16678 [extracellular] + pmet_HMR_7021 [cytosol] -> aflatoxin B1-exo-8,9-epoxide [cytosol] + H2O [cytosol] + NADP+ [cytosol]
   Genes: CYP1B1

195. (arm)
   H+ + NADPH + O2 + trichloroethene -> pmet_HMR_7030  (cytosol)
   Genes: CYP3A5 or CYP1B1

196. (No1)
   2.1786e-05 prot_P20815 [extracellular] + pmet_HMR_7030 [cytosol] -> H2O [cytosol] + NADP+ [cytosol] + TAG epoxide [cytosol]
   Genes: CYP3A5

197. (No2)
   2.1786e-05 prot_Q16678 [extracellular] + pmet_HMR_7030 [cytosol] -> H2O [cytosol] + NADP+ [cytosol] + TAG epoxide [cytosol]
   Genes: CYP1B1

198. (arm)
   H+ + NADPH + O2 + trichloroethene -> pmet_HMR_7033  (cytosol)
   Genes: CYP3A5 or CYP1B1

199. (No1)
   2.1786e-05 prot_P20815 [extracellular] + pmet_HMR_7033 [cytosol] -> chloral [cytosol] + H2O [cytosol] + NADP+ [cytosol]
   Genes: CYP3A5

200. HMR_7034
   chloral + H2O -> chloral hydrate  (cytosol)

201. (arm)
   chloral hydrate + NAD+ -> pmet_HMR_7035  (cytosol)
   Genes: ALDH3B1 or ALDH3A1 or ALDH1A3

202. (No1)
   6.132e-06 prot_P43353 [extracellular] + pmet_HMR_7035 [cytosol] -> 2 H+ [cytosol] + NADH [cytosol] + trichloroacetate [cytosol]
   Genes: ALDH3B1

203. (No2)
   6.132e-06 prot_P30838 [extracellular] + pmet_HMR_7035 [cytosol] -> 2 H+ [cytosol] + NADH [cytosol] + trichloroacetate [cytosol]
   Genes: ALDH3A1

204. (No3)
   6.132e-06 prot_P47895 [extracellular] + pmet_HMR_7035 [cytosol] -> 2 H+ [cytosol] + NADH [cytosol] + trichloroacetate [cytosol]
   Genes: ALDH1A3

205. (No1)
   chloral hydrate [cytosol] + H+ [cytosol] + NADH [cytosol] + 5.4466e-07 prot_P11766 [extracellular] -> H2O [cytosol] + NAD+ [cytosol] + trichloroethanol [cytosol]
   Genes: ADH5

206. (arm)
   H+ + 2 NADPH + 2 O2 + trichloroethanol -> pmet_HMR_7036  (cytosol)
   Genes: CYP3A5 or CYP1B1

207. (No1)
   4.3573e-05 prot_P20815 [extracellular] + pmet_HMR_7036 [cytosol] -> 3 H2O [cytosol] + 2 NADP+ [cytosol] + trichloroacetate [cytosol]
   Genes: CYP3A5

208. (No2)
   4.3573e-05 prot_Q16678 [extracellular] + pmet_HMR_7036 [cytosol] -> 3 H2O [cytosol] + 2 NADP+ [cytosol] + trichloroacetate [cytosol]
   Genes: CYP1B1

209. (arm)
   trichloroethanol + UDP-glucuronate -> pmet_HMR_7039  (cytosol)
   Genes: UGT1A6 or UGT1A1 or ENSG00000242366 or UGT1A10 or UGT1A4

210. (No1)
   1.9399e-07 prot_P19224 [extracellular] + pmet_HMR_7039 [cytosol] -> H+ [cytosol] + trichloroethanol glucuronide [cytosol] + UDP [cytosol]
   Genes: UGT1A6

211. (No2)
   1.9399e-07 prot_P22309 [extracellular] + pmet_HMR_7039 [cytosol] -> H+ [cytosol] + trichloroethanol glucuronide [cytosol] + UDP [cytosol]
   Genes: UGT1A1

212. (No3)
   1.9399e-07 prot_Q9HAW9 [extracellular] + pmet_HMR_7039 [cytosol] -> H+ [cytosol] + trichloroethanol glucuronide [cytosol] + UDP [cytosol]
   Genes: ENSG00000242366

213. (No4)
   1.9399e-07 prot_Q9HAW8 [extracellular] + pmet_HMR_7039 [cytosol] -> H+ [cytosol] + trichloroethanol glucuronide [cytosol] + UDP [cytosol]
   Genes: UGT1A10

214. (No5)
   1.9399e-07 prot_P22310 [extracellular] + pmet_HMR_7039 [cytosol] -> H+ [cytosol] + trichloroethanol glucuronide [cytosol] + UDP [cytosol]
   Genes: UGT1A4

215. (No2)
   2.1786e-05 prot_Q16678 [extracellular] + pmet_HMR_7033 [cytosol] -> chloral [cytosol] + H2O [cytosol] + NADP+ [cytosol]
   Genes: CYP1B1

216. (No1)
   7,12-dimethylbenz[a]anthracene [cytosol] + H+ [cytosol] + NADPH [cytosol] + O2 [cytosol] + 2.1786e-05 prot_Q16678 [extracellular] -> 1a,11b-dihydro-4,9-dimethylbenz[a]anthra[3,4-b]oxirene [cytosol] + H2O [cytosol] + NADP+ [cytosol]
   Genes: CYP1B1

217. (No1)
   1a,11b-dihydro-4,9-dimethylbenz[a]anthra[3,4-b]oxirene [cytosol] + H2O [cytosol] + 0.00020745 prot_P07099 [extracellular] -> trans-3,4-dihydro-3,4-dihydroxy-7,12-dimethylbenz[a]anthracene [cytosol]
   Genes: EPHX1

218. (arm)
   H+ + NADPH + O2 + trans-3,4-dihydro-3,4-dihydroxy-7,12-dimethylbenz[a]anthracene -> pmet_HMR_7056  (cytosol)
   Genes: CYP3A5 or CYP1B1

219. (No1)
   2.1786e-05 prot_P20815 [extracellular] + pmet_HMR_7056 [cytosol] -> (1aalpha,2beta,3alpha,11calpha)-1a,2,3,11c-tetrahydro-6,11-dimethylbenzo[6,7]phenanthro[3,4-b]oxirene-2,3-diol [cytosol] + H2O [cytosol] + NADP+ [cytosol]
   Genes: CYP3A5

220. (No2)
   2.1786e-05 prot_Q16678 [extracellular] + pmet_HMR_7056 [cytosol] -> (1aalpha,2beta,3alpha,11calpha)-1a,2,3,11c-tetrahydro-6,11-dimethylbenzo[6,7]phenanthro[3,4-b]oxirene-2,3-diol [cytosol] + H2O [cytosol] + NADP+ [cytosol]
   Genes: CYP1B1

221. (arm)
   7,12-dimethylbenz[a]anthracene + H+ + NADPH + O2 -> pmet_HMR_7053  (cytosol)
   Genes: CYP3A5 or CYP1B1

222. (No1)
   2.1786e-05 prot_P20815 [extracellular] + pmet_HMR_7053 [cytosol] -> 7-hydroxymethyl-12-methylbenz[a]anthracene [cytosol] + H2O [cytosol] + NADP+ [cytosol]
   Genes: CYP3A5

223. (No2)
   2.1786e-05 prot_Q16678 [extracellular] + pmet_HMR_7053 [cytosol] -> 7-hydroxymethyl-12-methylbenz[a]anthracene [cytosol] + H2O [cytosol] + NADP+ [cytosol]
   Genes: CYP1B1

224. (arm)
   7,12-dimethylbenz[a]anthracene + H+ + NADPH + O2 -> pmet_HMR_7054  (cytosol)
   Genes: CYP3A5 or CYP1B1

225. (No1)
   2.1786e-05 prot_P20815 [extracellular] + pmet_HMR_7054 [cytosol] -> 7,12-dimethylbenz[a]anthracene 5,6-oxide [cytosol] + H2O [cytosol] + NADP+ [cytosol]
   Genes: CYP3A5

226. (No1)
   7,12-dimethylbenz[a]anthracene 5,6-oxide [cytosol] + H2O [cytosol] + 0.00020745 prot_P07099 [extracellular] -> trans-5,6-dihydro-5,6-dihydroxy-7,12-dimethylbenz[a]anthracene [cytosol]
   Genes: EPHX1

227. (No2)
   2.1786e-05 prot_Q16678 [extracellular] + pmet_HMR_7054 [cytosol] -> 7,12-dimethylbenz[a]anthracene 5,6-oxide [cytosol] + H2O [cytosol] + NADP+ [cytosol]
   Genes: CYP1B1

228. (arm)
   4-(n-nitrosomethylamino)-1-(3-pyridyl)-1-butanone + H+ + NADPH -> pmet_HMR_7059  (cytosol)
   Genes: AKR1C2 or CBR1 or AKR1C1 or AKR1C3

229. (No1)
   0.0036075 prot_P52895 [extracellular] + pmet_HMR_7059 [cytosol] -> 4-(methylnitrosamino)-1-(3-pyridyl)-1-butanol [cytosol] + NADP+ [cytosol]
   Genes: AKR1C2

230. (arm)
   4-(methylnitrosamino)-1-(3-pyridyl)-1-butanol + UDP-glucuronate -> pmet_HMR_7065  (cytosol)
   Genes: UGT1A6 or UGT1A1 or ENSG00000242366 or UGT1A10 or UGT1A4

231. (No1)
   1.9399e-07 prot_P19224 [extracellular] + pmet_HMR_7065 [cytosol] -> 4-(methylnitrosamino)-1-(3-pyridyl)-1-butanol glucuronide [cytosol] + UDP [cytosol]
   Genes: UGT1A6

232. (No2)
   1.9399e-07 prot_P22309 [extracellular] + pmet_HMR_7065 [cytosol] -> 4-(methylnitrosamino)-1-(3-pyridyl)-1-butanol glucuronide [cytosol] + UDP [cytosol]
   Genes: UGT1A1

233. (No3)
   1.9399e-07 prot_Q9HAW9 [extracellular] + pmet_HMR_7065 [cytosol] -> 4-(methylnitrosamino)-1-(3-pyridyl)-1-butanol glucuronide [cytosol] + UDP [cytosol]
   Genes: ENSG00000242366

234. (No4)
   1.9399e-07 prot_Q9HAW8 [extracellular] + pmet_HMR_7065 [cytosol] -> 4-(methylnitrosamino)-1-(3-pyridyl)-1-butanol glucuronide [cytosol] + UDP [cytosol]
   Genes: UGT1A10

235. (No5)
   1.9399e-07 prot_P22310 [extracellular] + pmet_HMR_7065 [cytosol] -> 4-(methylnitrosamino)-1-(3-pyridyl)-1-butanol glucuronide [cytosol] + UDP [cytosol]
   Genes: UGT1A4

236. (arm)
   4-(methylnitrosamino)-1-(3-pyridyl)-1-butanol + UDP-glucuronate -> pmet_HMR_7066  (cytosol)
   Genes: UGT1A6 or UGT1A1 or ENSG00000242366 or UGT1A10 or UGT1A4

237. (No1)
   1.9399e-07 prot_P19224 [extracellular] + pmet_HMR_7066 [cytosol] -> NNAL-N-glucuronide [cytosol] + UDP [cytosol]
   Genes: UGT1A6

238. (No2)
   1.9399e-07 prot_P22309 [extracellular] + pmet_HMR_7066 [cytosol] -> NNAL-N-glucuronide [cytosol] + UDP [cytosol]
   Genes: UGT1A1

239. (No3)
   1.9399e-07 prot_Q9HAW9 [extracellular] + pmet_HMR_7066 [cytosol] -> NNAL-N-glucuronide [cytosol] + UDP [cytosol]
   Genes: ENSG00000242366

240. (No4)
   1.9399e-07 prot_Q9HAW8 [extracellular] + pmet_HMR_7066 [cytosol] -> NNAL-N-glucuronide [cytosol] + UDP [cytosol]
   Genes: UGT1A10

241. (No5)
   1.9399e-07 prot_P22310 [extracellular] + pmet_HMR_7066 [cytosol] -> NNAL-N-glucuronide [cytosol] + UDP [cytosol]
   Genes: UGT1A4

242. (No2)
   1.5518e-06 prot_P16152 [extracellular] + pmet_HMR_7059 [cytosol] -> 4-(methylnitrosamino)-1-(3-pyridyl)-1-butanol [cytosol] + NADP+ [cytosol]
   Genes: CBR1

243. (No3)
   0.00019425 prot_Q04828 [extracellular] + pmet_HMR_7059 [cytosol] -> 4-(methylnitrosamino)-1-(3-pyridyl)-1-butanol [cytosol] + NADP+ [cytosol]
   Genes: AKR1C1

244. (No4)
   0.0036075 prot_P42330 [extracellular] + pmet_HMR_7059 [cytosol] -> 4-(methylnitrosamino)-1-(3-pyridyl)-1-butanol [cytosol] + NADP+ [cytosol]
   Genes: AKR1C3

245. (arm)
   4-(n-nitrosomethylamino)-1-(3-pyridyl)-1-butanone + H+ + NADPH + O2 -> pmet_HMR_7060  (cytosol)
   Genes: CYP3A5 or CYP1B1

246. (No1)
   2.1786e-05 prot_P20815 [extracellular] + pmet_HMR_7060 [cytosol] -> 4-[(hydroxymethyl)nitrosoamino]-1-(3-pyridinyl)-1-butanone [cytosol] + H2O [cytosol] + NADP+ [cytosol]
   Genes: CYP3A5

247. (No2)
   2.1786e-05 prot_Q16678 [extracellular] + pmet_HMR_7060 [cytosol] -> 4-[(hydroxymethyl)nitrosoamino]-1-(3-pyridinyl)-1-butanone [cytosol] + H2O [cytosol] + NADP+ [cytosol]
   Genes: CYP1B1

248. (No1)
   4-(n-nitrosomethylamino)-1-(3-pyridyl)-1-butanone [cytosol] + H+ [cytosol] + NADPH [cytosol] + O2 [cytosol] + 2.1786e-05 prot_P10635 [extracellular] -> 4-hydroxy-4-(methylnitrosoamino)-1-(3-pyridinyl)-1-butanone [cytosol] + H2O [cytosol] + NADP+ [cytosol]
   Genes: CYP2D6

249. (arm)
   1-nitronaphthalene + 2 H+ + NADPH + O2 -> pmet_HMR_7078  (cytosol)
   Genes: CYP3A5 or CYP1B1

250. (No1)
   2.1786e-05 prot_P20815 [extracellular] + pmet_HMR_7078 [cytosol] -> 1-nitronaphthalene-5,6-oxide [cytosol] + H2O [cytosol] + NADP+ [cytosol]
   Genes: CYP3A5

251. (No1)
   1-nitronaphthalene-5,6-oxide [cytosol] + H2O [cytosol] + 0.00020745 prot_P07099 [extracellular] -> 1-nitro-5,6-dihydroxy-dihydronaphthalene [cytosol]
   Genes: EPHX1

252. (No2)
   2.1786e-05 prot_Q16678 [extracellular] + pmet_HMR_7078 [cytosol] -> 1-nitronaphthalene-5,6-oxide [cytosol] + H2O [cytosol] + NADP+ [cytosol]
   Genes: CYP1B1

253. (arm)
   1-nitronaphthalene + 2 H+ + NADPH + O2 -> pmet_HMR_7082  (cytosol)
   Genes: CYP3A5 or CYP1B1

254. (No1)
   2.1786e-05 prot_P20815 [extracellular] + pmet_HMR_7082 [cytosol] -> 1-nitronaphthalene-7,8-oxide [cytosol] + H2O [cytosol] + NADP+ [cytosol]
   Genes: CYP3A5

255. (No2)
   2.1786e-05 prot_Q16678 [extracellular] + pmet_HMR_7082 [cytosol] -> 1-nitronaphthalene-7,8-oxide [cytosol] + H2O [cytosol] + NADP+ [cytosol]
   Genes: CYP1B1

256. (arm)
   1,1-dichloroethylene + H+ + NADPH + O2 -> pmet_HMR_7088  (cytosol)
   Genes: CYP3A5 or CYP1B1

257. (No1)
   2.1786e-05 prot_P20815 [extracellular] + pmet_HMR_7088 [cytosol] -> 2,2-dichloroacetaldehyde [cytosol] + H2O [cytosol] + NADP+ [cytosol]
   Genes: CYP3A5

258. (No2)
   2.1786e-05 prot_Q16678 [extracellular] + pmet_HMR_7088 [cytosol] -> 2,2-dichloroacetaldehyde [cytosol] + H2O [cytosol] + NADP+ [cytosol]
   Genes: CYP1B1

259. (No1)
   1,2-dibromoethane [cytosol] + NADPH [cytosol] + O2 [cytosol] + 1.177e-05 prot_P05181 [extracellular] -> 2-bromoacetaldehyde [cytosol] + H2O [cytosol] + hydrobromic acid [cytosol] + NADP+ [cytosol]
   Genes: CYP2E1

260. (arm)
   PAPS + PNP -> pmet_HMR_7688  (cytosol)
   Genes: SULT1A1 or SULT1A4 or SULT1A3

261. (No1)
   0.0022401 prot_P50225 [extracellular] + pmet_HMR_7688 [cytosol] -> 4-nitrophenyl-sulfate [cytosol] + H+ [cytosol] + PAP [cytosol]
   Genes: SULT1A1

262. (No2)
   0.0022401 prot_P0DMN0 [extracellular] + pmet_HMR_7688 [cytosol] -> 4-nitrophenyl-sulfate [cytosol] + H+ [cytosol] + PAP [cytosol]
   Genes: SULT1A4

263. (No3)
   0.0022401 prot_P0DMM9 [extracellular] + pmet_HMR_7688 [cytosol] -> 4-nitrophenyl-sulfate [cytosol] + H+ [cytosol] + PAP [cytosol]
   Genes: SULT1A3

264. (No1)
   ebastine [endoplasmic reticulum] + H+ [endoplasmic reticulum] + NADPH [endoplasmic reticulum] + O2 [endoplasmic reticulum] + 2.1786e-05 prot_Q9HCS2 [extracellular] -> H2O [endoplasmic reticulum] + hydroxylated-ebastine [endoplasmic reticulum] + NADP+ [endoplasmic reticulum]
   Genes: CYP4F12

265. (arm)
   4-nitrophenyl-phosphate + H2O -> pmet_HMR_9569  (extracellular)
   Genes: ALDH3B1 or ACP3 or ACP2 or ACP1 or PXYLP1 or ACP6 or ALDH1A3

266. (No1)
   5.2411e-06 prot_P43353 + pmet_HMR_9569 -> Pi + PNP  (extracellular)
   Genes: ALDH3B1

267. (No2)
   9.6117e-07 prot_P15309 + pmet_HMR_9569 -> Pi + PNP  (extracellular)
   Genes: ACP3

268. (No3)
   1.1574e-06 prot_P11117 + pmet_HMR_9569 -> Pi + PNP  (extracellular)
   Genes: ACP2

269. (No4)
   1.0767e-06 prot_P24666 + pmet_HMR_9569 -> Pi + PNP  (extracellular)
   Genes: ACP1

270. (No5)
   2.8607e-07 prot_Q8TE99 + pmet_HMR_9569 -> Pi + PNP  (extracellular)
   Genes: PXYLP1

271. (No6)
   1.1574e-06 prot_Q9NPH0 + pmet_HMR_9569 -> Pi + PNP  (extracellular)
   Genes: ACP6

272. (No7)
   5.2411e-06 prot_P47895 + pmet_HMR_9569 -> Pi + PNP  (extracellular)
   Genes: ALDH1A3

273. (arm)
   aflatoxin M1 + H+ + NADPH + O2 -> pmet_HMR_7019  (cytosol)
   Genes: CYP3A5 or CYP1B1

274. (No1)
   2.1786e-05 prot_P20815 [extracellular] + pmet_HMR_7019 [cytosol] -> aflatoxin M1-8,9-epoxide [cytosol] + H2O [cytosol] + NADP+ [cytosol]
   Genes: CYP3A5

275. (reversible) (arm)
   aflatoxin M1-8,9-epoxide + H2O + NADP+ -> pmet_HMR_7019_REV  (cytosol)
   Genes: CYP3A5 or CYP1B1

276. (reversible) (No1)
   2.2694e-06 prot_P20815 [extracellular] + pmet_HMR_7019_REV [cytosol] -> aflatoxin M1 [cytosol] + H+ [cytosol] + NADPH [cytosol] + O2 [cytosol]
   Genes: CYP3A5

277. (reversible) (No2)
   2.2694e-06 prot_Q16678 [extracellular] + pmet_HMR_7019_REV [cytosol] -> aflatoxin M1 [cytosol] + H+ [cytosol] + NADPH [cytosol] + O2 [cytosol]
   Genes: CYP1B1

278. (No2)
   2.1786e-05 prot_Q16678 [extracellular] + pmet_HMR_7019 [cytosol] -> aflatoxin M1-8,9-epoxide [cytosol] + H2O [cytosol] + NADP+ [cytosol]
   Genes: CYP1B1

279. (arm)
   bromobenzene + H+ + NADPH + O2 -> pmet_HMR_7040  (cytosol)
   Genes: CYP3A5 or CYP1B1

280. (No1)
   2.1786e-05 prot_P20815 [extracellular] + pmet_HMR_7040 [cytosol] -> bromobenzene-3,4-oxide [cytosol] + H2O [cytosol] + NADP+ [cytosol]
   Genes: CYP3A5

281. (No1)
   bromobenzene-3,4-oxide [cytosol] + H2O [cytosol] + 0.00020745 prot_P07099 [extracellular] -> bromobenzene-3,4-dihydrodiol [cytosol]
   Genes: EPHX1

282. (No2)
   2.1786e-05 prot_Q16678 [extracellular] + pmet_HMR_7040 [cytosol] -> bromobenzene-3,4-oxide [cytosol] + H2O [cytosol] + NADP+ [cytosol]
   Genes: CYP1B1

283. (arm)
   bromobenzene + H+ + NADPH + O2 -> pmet_HMR_7048  (cytosol)
   Genes: CYP3A5 or CYP1B1

284. (No1)
   2.1786e-05 prot_P20815 [extracellular] + pmet_HMR_7048 [cytosol] -> bromobenzene-2,3-oxide [cytosol] + H2O [cytosol] + NADP+ [cytosol]
   Genes: CYP3A5

285. (reversible) (arm)
   bromobenzene-2,3-oxide + H2O + NADP+ -> pmet_HMR_7048_REV  (cytosol)
   Genes: CYP3A5 or CYP1B1

286. (reversible) (No1)
   2.2694e-06 prot_P20815 [extracellular] + pmet_HMR_7048_REV [cytosol] -> bromobenzene [cytosol] + H+ [cytosol] + NADPH [cytosol] + O2 [cytosol]
   Genes: CYP3A5

287. (reversible) (No2)
   2.2694e-06 prot_Q16678 [extracellular] + pmet_HMR_7048_REV [cytosol] -> bromobenzene [cytosol] + H+ [cytosol] + NADPH [cytosol] + O2 [cytosol]
   Genes: CYP1B1

288. (No2)
   2.1786e-05 prot_Q16678 [extracellular] + pmet_HMR_7048 [cytosol] -> bromobenzene-2,3-oxide [cytosol] + H2O [cytosol] + NADP+ [cytosol]
   Genes: CYP1B1

Subsystem: Metabolism of xenobiotics by cytochrome P450